AGORA2 Lactococcus lactis subsp cremoris MG1363: Butanoate metabolism
Organism: Lactococcus lactis subsp cremoris MG1363
4 reactions and 9 genes.
Reactions are grouped by the subsystem they have in other AGORA2 strains.

1. acetolactate decarboxylase, EC 4.1.1.5
   (S)-2-Acetolactate + proton -> (R)-Acetoin + Carbon dioxide  (cytoplasm)
   Genes: LLMG_RS07390 or LLMG_RS06465
   MetaNetX MNXR79588

2. acetoin dehydrogenase complex, EC 2.3.1.190
   (R)-Acetoin + Coenzyme A + Nicotinamide adenine dinucleotide <-> Acetaldehyde + Acetyl-CoA + proton + Nicotinamide adenine dinucleotide - reduced  (cytoplasm)
   Genes: LLMG_RS00400 and LLMG_RS00395 and LLMG_RS00405 and LLMG_RS00390
   MetaNetX MNXR9077

3. R R butanediol dehydrogenase, EC 1.1.1.4
   R R 2 3 Butanediol + Nicotinamide adenine dinucleotide <-> (R)-Acetoin + proton + Nicotinamide adenine dinucleotide - reduced  (cytoplasm)
   Genes: LLMG_RS08260 or LLMG_RS01745 or LLMG_RS08265
   MetaNetX MNXR79587

4. (S,S)-Butane-2,3-diol:NAD+ oxidoreductase, EC 1.1.1.76
   (S,S)-2,3-Butanediol + Nicotinamide adenine dinucleotide <-> (S)-Acetoin + proton + Nicotinamide adenine dinucleotide - reduced  (cytoplasm)
   Genes: LLMG_RS08265
   MetaNetX MNXR7182

Genes: LLMG_RS07390, LLMG_RS06465, LLMG_RS00400, LLMG_RS00395, LLMG_RS00405, LLMG_RS00390, LLMG_RS08260, LLMG_RS01745, LLMG_RS08265